One subsystem of AGORA2 Clostridium perfringens F262, a genome-scale metabolic model of Clostridium perfringens F262, version 2.01: 71 reactions and 56 genes.

1. 2,3-Cyclic UMP 3-nucleotidohydrolase, EC 3.1.4.16
   2,3-cyclic UMP(1-) + Water => 3-UMP(2-) + proton  (cytosol)
   Genes: WP_003481966.1 or WP_003481967.1 or WP_003482127.1 or HA1_RS12215 or HA1_RS11170 or HA1_RS11175

2. 2,3-Cyclic CMP 3-nucleotidohydrolase, EC 3.1.4.16
   2,3-Cyclic CMP + Water => 3-cmp + proton  (cytosol)
   Genes: HA1_RS11170 or HA1_RS11175 or HA1_RS12215 or WP_003481966.1 or WP_003481967.1 or WP_003482127.1

3. 2,3-Cyclic AMP 3-nucleotidohydrolase, EC 3.1.4.16
   2,3-Cyclic AMP + Water => 3-AMP(2-) + proton  (cytosol)
   Genes: WP_003481966.1 or WP_003481967.1 or WP_003482127.1 or HA1_RS11175 or HA1_RS11170 or HA1_RS12215

4. 2,3-Cyclic GMP 3-nucleotidohydrolase, EC 3.1.4.16
   2,3-Cyclic GMP + Water => 3-GMP + proton  (cytosol)
   Genes: WP_003481966.1 or WP_003481967.1 or WP_003482127.1 or HA1_RS11175 or HA1_RS11170 or HA1_RS12215

5. Adenylate Kinase, EC 2.7.4.3
   AMP + ATP <=> 2 ADP  (cytosol)
   Genes: 883064.3.2730_17.peg

6. Adentylate Kinase (GTP), EC 2.7.4.10, 2.7.4.4
   AMP + GTP <=> ADP + GDP  (cytosol)
   Genes: 883064.3.2730_17.peg

7. Adenylate Cyclase, EC 4.6.1.1
   ATP => 3,5-cyclic AMP(1-) + Diphosphate  (cytosol)
   Genes: WP_003472686.1 or WP_003472686.1

8. ADPribose Diphosphatase, EC 3.6.1.13
   ADPribose + Water => AMP + 2 proton + alpha-D-Ribose 5-phosphate  (cytosol)
   Genes: HA1_RS10470 or WP_003481006.1 or WP_003481855.1

9. Adenylosuccinate Synthase, EC 6.3.4.4
   L-aspartate + GTP + IMP => N6-(1,2-Dicarboxyethyl)-AMP + GDP + 2 proton + hydrogenphosphate  (cytosol)
   Genes: 883064.3.2969.peg

10. 3, 5-Bisphosphate Nucleotidase, EC 3.1.3.7, 3.1.3.97
   Water + adenosine 3,5-bismonophosphate(4-) => AMP + hydrogenphosphate  (cytosol)

11. ATPcytidine 5-Phosphotransferase, EC 2.7.1.213, 2.7.1.48
   ATP + Cytidine => ADP + CMP + proton  (cytosol)
   Genes: HA1_RS10270 or (udk or HA1_RS07950)

12. cytidine kinase (GTP), EC 2.7.1.213, 2.7.1.48
   Cytidine + GTP => CMP + GDP + proton  (cytosol)
   Genes: HA1_RS10270 or (HA1_RS07950 or udk)

13. Cytidylate Kinase (CMP), EC 2.7.4.14, 2.7.4.25
   ATP + CMP <=> ADP + CDP  (cytosol)
   Genes: HA1_RS06820 or cmk

14. adenylate kinase (CTP)
   AMP + CTP <=> ADP + CDP  (cytosol)
   Genes: 883064.3.2730_17.peg

15. Nucleoside-Diphosphate Kinase (ATP:CDP), EC 2.7.4.6
   ATP + CDP <=> ADP + CTP  (cytosol)
   Genes: HA1_RS11275 or WP_003451216.1

16. ribonucleoside-triphosphate reductase (CTP), EC 1.17.4.2
   CTP + Reduced thioredoxin => dCTP + Water + Oxidized thioredoxin  (cytosol)
   Genes: (HA1_RS04540 or HA1_RS14285) or WP_034823766.1

17. adenylate kinase (dCTP)
   AMP + dCTP <=> ADP + dCDP  (cytosol)
   Genes: 883064.3.2730_17.peg

18. Cytidylate Kinase (dCMP), EC 2.7.4.13, 2.7.4.14, 2.7.4.25
   ATP + dCMP <=> ADP + dCDP  (cytosol)
   Genes: HA1_RS06820 or cmk

19. Nucleoside-Diphosphate Kinase (ATP:dCDP), EC 2.7.4.6
   ATP + dCDP <=> ADP + dCTP  (cytosol)
   Genes: HA1_RS11275 or WP_003451216.1

20. Ribonucleoside-Diphosphate Reductase (CDP), EC 1.17.4.1
   CDP + Reduced thioredoxin => dCDP + Water + Oxidized thioredoxin  (cytosol)
   Genes: HA1_RS13515 or HA1_RS13520

21. Deoxyuridine Kinase (ATP:Deoxyuridine), EC 2.7.1.145, 2.7.1.21
   ATP + Deoxyuridine => ADP + dUMP + proton  (cytosol)
   Genes: HA1_RS12450 or I6G60_RS04285

22. Thymidylate Synthase, EC 2.1.1.45
   dUMP + 5,10-Methylenetetrahydrofolate => 7,8-Dihydrofolate + dTMP  (cytosol)

23. DTMP Kinase, EC 2.7.4.12, 2.7.4.13, 2.7.4.9
   ATP + dTMP => ADP + dTDP  (cytosol)

24. adenylate kinase (dTTP)
   AMP + dTTP <=> ADP + dTDP  (cytosol)
   Genes: 883064.3.2730_17.peg

25. Nucleoside-Diphosphate Kinase (ATP:dTDP), EC 2.7.4.6
   ATP + dTDP <=> ADP + dTTP  (cytosol)
   Genes: HA1_RS11275 or WP_003451216.1

26. ATP:dUMP Phosphotransferase, EC 3.2.1.18
   ATP + dUMP <=> ADP + dUDP  (cytosol)
   Genes: HA1_RS13960 or WP_003452204.1 or HA1_RS10160 or gmk

27. adenylate kinase (dUTP)
   AMP + dUTP <=> ADP + dUDP  (cytosol)
   Genes: 883064.3.2730_17.peg

28. Nucleoside-Diphosphate Kinase (ATP:dUDP), EC 2.7.4.6
   ATP + dUDP <=> ADP + dUTP  (cytosol)
   Genes: HA1_RS11275 or WP_003451216.1

29. Deoxyuridine Phosphorylase, EC 2.4.2.1, 2.4.2.2, 2.4.2.3, 2.4.2.4
   Deoxyuridine + hydrogenphosphate <=> 2-Deoxy-D-ribose 1-phosphate + uracil  (cytosol)
   Genes: (HA1_RS01960 or HA1_RS08450 or HA1_RS14225) or (HA1_RS10455 or WP_003458658.1) or (WP_003480101.1 or WP_003481526.1 or I6G60_RS02520)

30. IMP Dehydrogenase, EC 1.1.1.205
   Water + IMP + Nicotinamide adenine dinucleotide => proton + Nicotinamide adenine dinucleotide - reduced + Xanthosine 5-phosphate  (cytosol)
   Genes: 883064.3.2618_19.peg

31. GMP Synthase, EC 6.3.5.2
   ATP + L-glutamine + Water + Xanthosine 5-phosphate => AMP + L-glutamate + GMP + 2 proton + Diphosphate  (cytosol)
   Genes: 883064.3.2619_17.peg

32. Guanylate Kinase (GMP:ATP), EC 2.7.4.8
   ATP + GMP <=> ADP + GDP  (cytosol)
   Genes: (HA1_RS13960 or gmk or HA1_RS10160 or WP_003452204.1) or (WP_003452204.1 or HA1_RS10160 or gmk or HA1_RS13960)

33. guanylate kinase (GMPdATP), EC 2.7.4.8
   dATP + GMP <=> dADP + GDP  (cytosol)
   Genes: HA1_RS13960 or WP_003452204.1 or HA1_RS10160 or gmk

34. adenylate kinase (dATP)
   AMP + dATP <=> ADP + dADP  (cytosol)
   Genes: 883064.3.2730_17.peg

35. Nucleoside-Diphosphate Kinase (ATP:dADP), EC 2.7.4.6
   ATP + dADP <=> ADP + dATP  (cytosol)
   Genes: HA1_RS11275 or WP_003451216.1

36. ATP:AMP Phosphotransferase Ec:2.7.4.11
   ATP + dAMP(2-) <=> ADP + dADP  (cytosol)
   Genes: HA1_RS13630 or I6G60_RS03165

37. 5-Nucleotidase (GMP), EC 3.1.3.5
   GMP + Water => Guanosine + hydrogenphosphate  (cytosol)
   Genes: HA1_RS11170 or HA1_RS11175

38. 5-Nucleotidase (XMP), EC 3.1.3.5
   Water + Xanthosine 5-phosphate => hydrogenphosphate + xanthosine  (cytosol)
   Genes: HA1_RS11175 or HA1_RS11170

39. Purine-Nucleoside Phosphorylase (Xanthosine), EC 2.4.2.-, 2.4.2.1
   hydrogenphosphate + xanthosine <=> alpha-D-Ribose 1-phosphate + Xanthine  (cytosol)
   Genes: (HA1_RS14225 or HA1_RS08450 or HA1_RS01960) or (WP_003481526.1 or WP_003480101.1 or I6G60_RS02520)

40. Purine-Nucleoside Phosphorylase (Adenosine), EC 2.4.2.1
   Adenosine + hydrogenphosphate <=> Adenine + alpha-D-Ribose 1-phosphate  (cytosol)
   Genes: (HA1_RS01960 or HA1_RS08450 or HA1_RS14225) or (WP_003481526.1 or WP_003480101.1 or I6G60_RS02520)

41. Nucleoside-Diphosphate Kinase (ATP:GDP), EC 2.7.4.6
   ATP + GDP <=> ADP + GTP  (cytosol)
   Genes: HA1_RS11275 or WP_003451216.1

42. Nucleoside-Diphosphate Kinase (ATP:DIDP), EC 2.7.4.6
   ATP + dIDP <=> ADP + dITP(4-)  (cytosol)
   Genes: WP_003451216.1

43. Nucleoside-Diphosphate Kinase (ATP:UDP), EC 2.7.4.6
   ATP + UDP <=> ADP + UTP  (cytosol)
   Genes: 883064.3.2289_16.peg

44. CTP Synthase (NH3), EC 6.3.4.2
   ATP + Ammonium + UTP => ADP + CTP + 2 proton + hydrogenphosphate  (cytosol)
   Genes: HA1_RS12470 or (WP_003482164.1 or HA1_RS03455 or WP_003452918.1)

45. UTPcytidine 5-phosphotransferase, EC 2.7.1.48
   Cytidine + UTP => CMP + proton + UDP  (cytosol)
   Genes: HA1_RS10270 or (HA1_RS07950 or udk)

46. ribonucleoside-triphosphate reductase (UTP), EC 1.17.4.2
   Reduced thioredoxin + UTP => dUTP + Water + Oxidized thioredoxin  (cytosol)
   Genes: (HA1_RS04540 or HA1_RS14285) or WP_034823766.1

47. Uridine triphosphate:AMP phosphotransferase, EC 2.7.4.10
   AMP + UTP <=> ADP + UDP  (cytosol)
   Genes: 883064.3.2730_17.peg

48. ATP:nucleoside-phosphate phosphotransferase
   ATP + Nucleoside phosphate <=> ADP + Nucleoside diphosphate  (cytosol)
   Genes: HA1_RS13960 or WP_003452204.1 or HA1_RS10160 or gmk

49. 5-Nucleotidase (AMP), EC 3.1.3.5
   AMP + Water => Adenosine + hydrogenphosphate  (cytosol)
   Genes: HA1_RS11175 or HA1_RS11170

50. Adenosine Kinase, EC 2.7.1.20, 2.7.1.74
   Adenosine + ATP => ADP + AMP + proton  (cytosol)
   Genes: WP_003455198.1 or HA1_RS11380

51. Ribonucleoside-Diphosphate Reductase (ADP), EC 1.17.4.1
   ADP + Reduced thioredoxin => dADP + Water + Oxidized thioredoxin  (cytosol)
   Genes: HA1_RS13515 or HA1_RS13520

52. Ribonucleoside-Diphosphate Reductase (GDP), EC 1.17.4.1
   GDP + Reduced thioredoxin => dGDP + Water + Oxidized thioredoxin  (cytosol)
   Genes: HA1_RS13515 or HA1_RS13520

53. adenylate kinase (dGTP)
   AMP + dGTP <=> ADP + dGDP  (cytosol)
   Genes: 883064.3.2730_17.peg

54. Deoxyguanylate Kinase (dGMP:ATP), EC 2.7.4.12, 2.7.4.13, 2.7.4.8
   ATP + dGMP <=> ADP + dGDP  (cytosol)
   Genes: (HA1_RS13960 or WP_003452204.1 or gmk or HA1_RS10160) or (WP_003452204.1 or gmk or HA1_RS10160 or HA1_RS13960)

55. Nucleoside-Diphosphate Kinase (ATP:dGDP), EC 2.7.4.6
   ATP + dGDP <=> ADP + dGTP  (cytosol)
   Genes: HA1_RS11275 or WP_003451216.1

56. Nucleoside triphosphate tripolyhydrolase, EC 3.1.5.1
   dGTP + Water => Deoxyguanosine + triphosphate(5-)  (cytosol)
   Genes: WP_003482020.1

57. ATP:Deoxyguanosine 5-Phosphotransferase, EC 2.7.1.113
   ATP + Deoxyguanosine => ADP + dGMP + proton  (cytosol)
   Genes: (HA1_RS00320 and (I6G60_RS01285 or HA1_RS00320)) or (I6G60_RS01285 or HA1_RS00320)

58. 5-Nucleotidase (dGMP), EC 3.1.3.5, 3.1.3.89
   dGMP + Water => Deoxyguanosine + hydrogenphosphate  (cytosol)
   Genes: HA1_RS11170 or HA1_RS11175

59. adenylate kinase (Inorganic triphosphate), EC 2.7.4.3
   AMP + triphosphate(5-) <=> ADP + Diphosphate  (cytosol)
   Genes: HA1_RS13630 or I6G60_RS03165

60. Ribonucleoside-Diphosphate Reductase (UDP), EC 1.17.4.1
   Reduced thioredoxin + UDP => dUDP + Water + Oxidized thioredoxin  (cytosol)
   Genes: HA1_RS13515 or HA1_RS13520

61. ribonucleoside-triphosphate reductase (ATP), EC 1.17.4.2
   ATP + Reduced thioredoxin => dATP + Water + Oxidized thioredoxin  (cytosol)
   Genes: (HA1_RS04540 or HA1_RS14285) or WP_034823766.1

62. ribonucleoside-triphosphate reductase (GTP), EC 1.17.4.2
   GTP + Reduced thioredoxin => dGTP + Water + Oxidized thioredoxin  (cytosol)
   Genes: (HA1_RS14285 or HA1_RS04540) or WP_034823766.1

63. Sulfate Adenylyltransferase, EC 2.7.7.4
   ATP + proton + sulfate => 5-adenylyl sulfate(2-) + Diphosphate  (cytosol)
   Genes: 883064.3.1924_11.peg or 883064.3.1925_4.peg

64. Thymidine Kinase (ATP:Thymidine), EC 2.7.1.145, 2.7.1.21
   ATP + Thymidine => ADP + dTMP + proton  (cytosol)
   Genes: HA1_RS12450 or I6G60_RS04285

65. UMP Kinase, EC 2.7.4.14, 2.7.4.22, 2.7.4.4
   ATP + UMP <=> ADP + UDP  (cytosol)
   Genes: (HA1_RS13630 or I6G60_RS03165) or (WP_003452204.1 or HA1_RS10160 or gmk or HA1_RS13960)

66. Hypoxanthine:Oxygen Oxidoreductase, EC 1.17.3.2
   Water + Hypoxanthine + O2 => Hydrogen peroxide + Xanthine  (cytosol)
   Genes: WP_034823766.1

67. ITPcytidine 5-phosphotransferase, EC 2.7.4.14
   Cytidine + ITP(3-) => CMP + proton + IDP(3-)  (cytosol)
   Genes: HA1_RS06820 or cmk

68. Nucleoside-Diphosphate Kinase (ATP:IDP), EC 2.7.4.6
   ATP + IDP(3-) <=> ADP + ITP(3-)  (cytosol)
   Genes: HA1_RS11275 or WP_003451216.1

69. Deoxyadenosine Deaminase, EC 3.5.4.4
   2-deoxyadenosine + Water + proton => Deoxyinosine + Ammonium  (cytosol)
   Genes: WP_003482448.1 or HA1_RS14280

70. Deoxyadenosine Kinase, EC 2.7.1.145, 2.7.1.74, 2.7.1.76
   ATP + 2-deoxyadenosine => ADP + dAMP(2-) + proton  (cytosol)
   Genes: (HA1_RS00320 or I6G60_RS01285) and HA1_RS00320

71. 5-Nucleotidase (dAMP), EC 3.1.3.5, 3.1.3.89
   dAMP(2-) + Water => 2-deoxyadenosine + hydrogenphosphate  (cytosol)
   Genes: HA1_RS11170 or HA1_RS11175

Subsystem: Nucleotide interconversion